Generated by getModelFromHomology using iCre (pramotec/GSMN_chlamy): N-Glycan biosynthesis
Organism: an organism or community that the file does not name
26 reactions and 28 genes.

1. chitobiosyldiphosphodolichol beta-mannosyltransferase (BDMT)
   PP-Dol(-a1)GlcNAc(4-b1)GlcNAc + GDP-D-mannose -> PP-Dol(-a1)GlcNAc(4-b1)GlcNAc(4-b1)Man + GDP + H+  (cytosol)
   Genes: g2501.t1
   Note: Included by getModelFromHomology

2. alpha-1,3-mannosyltransferase (doldpglcnacglcnacmanman) (G13MT)
   PP-Dol(-a1)GlcNAc(4-b1)GlcNAc(4-b1)Man + GDP-D-mannose -> PP-Dol(-a1)GlcNAc(4-b1)GlcNAc(4-b1)Man(3-a1)Man + GDP + H+  (cytosol)
   Genes: g6477.t1
   Note: Included by getModelFromHomology

3. alpha-1,6-mannosyltransferase (doldpglcnacglcnacman(man)man) (G16MT)
   PP-Dol(-a1)GlcNAc(4-b1)GlcNAc(4-b1)Man(3-a1)Man + GDP-D-mannose -> PP-Dol(-a1)GlcNAc(4-b1)GlcNAc(4-b1)Man[(6-a1)Man](3-a1)Man + GDP + H+  (cytosol)
   Genes: g6477.t1
   Note: Included by getModelFromHomology

4. alpha-1,2-mannosyltransferase (doldpglcnacglcnacman(man)manman) (G12MT1)
   PP-Dol(-a1)GlcNAc(4-b1)GlcNAc(4-b1)Man[(6-a1)Man](3-a1)Man + GDP-D-mannose -> PP-Dol(-a1)GlcNAc(4-b1)GlcNAc(4-b1)Man[(6-a1)Man](3-a1)Man(2-a1)Man + GDP + H+  (cytosol)
   Genes: g15543.t1 or g16057.t1
   Note: Included by getModelFromHomology

5. alpha-1,2-mannosyltransferase (doldpglcnacglcnacman(man)manmanman) (G12MT2)
   PP-Dol(-a1)GlcNAc(4-b1)GlcNAc(4-b1)Man[(6-a1)Man](3-a1)Man(2-a1)Man + GDP-D-mannose -> PP-Dol(-a1)GlcNAc(4-b1)GlcNAc(4-b1)Man[(6-a1)Man](3-a1)Man(2-a1)Man(2-a1)Man + GDP + H+  (cytosol)
   Genes: g15543.t1 or g16057.t1
   Note: Included by getModelFromHomology

6. dolichyl-phosphate-mannose-glycolipid alpha-mannosyltransferase (doldpglcnacglcnacman(manman)manmanman) (DOLPMT1)
   PP-Dol(-a1)GlcNAc(4-b1)GlcNAc(4-b1)Man[(6-a1)Man](3-a1)Man(2-a1)Man(2-a1)Man + Dolichyl phosphate D-mannose -> PP-Dol(-a1)GlcNAc(4-b1)GlcNAc(4-b1)Man[(6-a1)Man(3-a1)Man](3-a1)Man(2-a1)Man(2-a1)Man + Dolichol phosphate + H+  (cytosol)
   Note: additional rxns from iCre1355 model

7. alpha-1,2-mannosyltransferase (doldpglcnacglcnacman(manmanman)manmanman) (G12MT3)
   PP-Dol(-a1)GlcNAc(4-b1)GlcNAc(4-b1)Man[(6-a1)Man(3-a1)Man](3-a1)Man(2-a1)Man(2-a1)Man + Dolichyl phosphate D-mannose -> PP-Dol(-a1)GlcNAc(4-b1)GlcNAc(4-b1)Man[(6-a1)Man(3-a1)Man(2-a1)Man](3-a1)Man(2-a1)Man(2-a1)Man + Dolichol phosphate + H+  (cytosol)
   Note: additional rxns from iCre1355 model

8. dolichyl-phosphate-mannose-glycolipid alpha-mannosyltransferase (doldpglcnacglcnacman(man(man)manman)manmanman) (DOLPMT2)
   PP-Dol(-a1)GlcNAc(4-b1)GlcNAc(4-b1)Man[(6-a1)Man(3-a1)Man(2-a1)Man](3-a1)Man(2-a1)Man(2-a1)Man + Dolichyl phosphate D-mannose -> PP-Dol(-a1)GlcNAc(4-b1)GlcNAc(4-b1)Man[(6-a1)Man[(6-a1)Man](3-a1)Man(2-a1)Man](3-a1)Man(2-a1)Man(2-a1)Man + Dolichol phosphate + H+  (cytosol)
   Note: additional rxns from iCre1355 model

9. alpha-1,2-mannosyltransferase (doldpglcnacglcnacman(man(manman)manman)manmanman) (G12MT4)
   PP-Dol(-a1)GlcNAc(4-b1)GlcNAc(4-b1)Man[(6-a1)Man[(6-a1)Man](3-a1)Man(2-a1)Man](3-a1)Man(2-a1)Man(2-a1)Man + Dolichyl phosphate D-mannose -> PP-Dol(-a1)GlcNAc(4-b1)GlcNAc(4-b1)Man[(6-a1)Man[(6-a1)Man(2-a1)Man](3-a1)Man(2-a1)Man](3-a1)Man(2-a1)Man(2-a1)Man + Dolichol phosphate + H+  (cytosol)
   Note: additional rxns from iCre1355 model

10. alpha-1,3-glucosyltransferase (doldpglcnacglcnacman(man(manman)manman)manmanmanglc) (DOLPGT1)
   PP-Dol(-a1)GlcNAc(4-b1)GlcNAc(4-b1)Man[(6-a1)Man[(6-a1)Man(2-a1)Man](3-a1)Man(2-a1)Man](3-a1)Man(2-a1)Man(2-a1)Man + Dolichyl beta-D-glucosyl phosphate -> PP-Dol(-a1)GlcNAc(4-b1)GlcNAc(4-b1)Man[(6-a1)Man[(6-a1)Man(2-a1)Man](3-a1)Man(2-a1)Man](3-a1)Man(2-a1)Man(2-a1)Man(3-a1)Glc + Dolichol phosphate + H+  (cytosol)
   Genes: g4116.t1 or g5166.t1
   Note: Included by getModelFromHomology

11. alpha-1,3-glucosyltransferase (doldpglcnacglcnacman(man(manman)manman)manmanmanglcglc) (DOLPGT2)
   PP-Dol(-a1)GlcNAc(4-b1)GlcNAc(4-b1)Man[(6-a1)Man[(6-a1)Man(2-a1)Man](3-a1)Man(2-a1)Man](3-a1)Man(2-a1)Man(2-a1)Man(3-a1)Glc + Dolichyl beta-D-glucosyl phosphate -> PP-Dol(-a1)GlcNAc(4-b1)GlcNAc(4-b1)Man[(6-a1)Man[(6-a1)Man(2-a1)Man](3-a1)Man(2-a1)Man](3-a1)Man(2-a1)Man(2-a1)Man(3-a1)Glc(3-a1)Glc + Dolichol phosphate + H+  (cytosol)
   Genes: g5166.t1
   Note: Included by getModelFromHomology

12. alpha-1,2-glucosyltransferase (doldpglcnacglcnacman(man(manman)manman)manmanmanglcglcglc) (DOLPGT3)
   PP-Dol(-a1)GlcNAc(4-b1)GlcNAc(4-b1)Man[(6-a1)Man[(6-a1)Man(2-a1)Man](3-a1)Man(2-a1)Man](3-a1)Man(2-a1)Man(2-a1)Man(3-a1)Glc(3-a1)Glc + Dolichyl beta-D-glucosyl phosphate -> PP-Dol(-a1)GlcNAc(4-b1)GlcNAc(4-b1)Man[(6-a1)Man[(6-a1)Man(2-a1)Man](3-a1)Man(2-a1)Man](3-a1)Man(2-a1)Man(2-a1)Man(3-a1)Glc(3-a1)Glc(2-a1)Glc + Dolichol phosphate + H+  (cytosol)
   Note: additional rxns from iCre1355 model

13. dolichyl-diphosphooligosaccharide-protein glycotransferase (DOLASNT)
   protein-linked asparagine residue (N-glycosylation site) + PP-Dol(-a1)GlcNAc(4-b1)GlcNAc(4-b1)Man[(6-a1)Man[(6-a1)Man(2-a1)Man](3-a1)Man(2-a1)Man](3-a1)Man(2-a1)Man(2-a1)Man(3-a1)Glc(3-a1)Glc(2-a1)Glc -> Asn(-b1)GlcNAc(4-b1)GlcNAc(4-b1)Man[(6-a1)Man[(6-a1)Man(2-a1)Man](3-a1)Man(2-a1)Man](3-a1)Man(2-a1)Man(2-a1)Man(3-a1)Glc(3-a1)Glc(2-a1)Glc + Dolichyl diphosphate + 3 H+  (cytosol)
   Genes: g9890.t1 and (g12242.t1 or g12242.t1) and (g10005.t1 or g6000.t1) and ((g13621.t1 or g13761.t1 or g6827.t1 or g981.t1) or (g13761.t1 or g6827.t1 or g981.t1))
   Note: Included by getModelFromHomology

14. mannosyl-oligosaccharide glucosidase (asnglcnacglcnacman(man(manman)manman)manmanmanglcglc) (glc-A) (MG1A)
   Asn(-b1)GlcNAc(4-b1)GlcNAc(4-b1)Man[(6-a1)Man[(6-a1)Man(2-a1)Man](3-a1)Man(2-a1)Man](3-a1)Man(2-a1)Man(2-a1)Man(3-a1)Glc(3-a1)Glc(2-a1)Glc + H2O -> Asn(-b1)GlcNAc(4-b1)GlcNAc(4-b1)Man[(6-a1)Man[(6-a1)Man(2-a1)Man](3-a1)Man(2-a1)Man](3-a1)Man(2-a1)Man(2-a1)Man(3-a1)Glc(3-a1)Glc + alpha-D-glucose  (cytosol)
   Genes: g10782.t1 or g16435.t1 or g17525.t1 or g17574.t1
   Note: Included by getModelFromHomology

15. glucan 1,3-alpha-glucosidase (asnglcnacglcnacman(man(manman)manman)manmanmanglc) (glc-A) (MG2A)
   Asn(-b1)GlcNAc(4-b1)GlcNAc(4-b1)Man[(6-a1)Man[(6-a1)Man(2-a1)Man](3-a1)Man(2-a1)Man](3-a1)Man(2-a1)Man(2-a1)Man(3-a1)Glc(3-a1)Glc + H2O -> Asn(-b1)GlcNAc(4-b1)GlcNAc(4-b1)Man[(6-a1)Man[(6-a1)Man(2-a1)Man](3-a1)Man(2-a1)Man](3-a1)Man(2-a1)Man(2-a1)Man(3-a1)Glc + alpha-D-glucose  (cytosol)
   Genes: g5055.t1
   Note: Included by getModelFromHomology

16. glucan 1,3-alpha-glucosidase (asnglcnacglcnacman(man(manman)manman)manmanman) (glc-A) (MG3A)
   Asn(-b1)GlcNAc(4-b1)GlcNAc(4-b1)Man[(6-a1)Man[(6-a1)Man(2-a1)Man](3-a1)Man(2-a1)Man](3-a1)Man(2-a1)Man(2-a1)Man(3-a1)Glc + H2O -> Asn(-b1)GlcNAc(4-b1)GlcNAc(4-b1)Man[(6-a1)Man[(6-a1)Man(2-a1)Man](3-a1)Man(2-a1)Man](3-a1)Man(2-a1)Man(2-a1)Man + alpha-D-glucose  (cytosol)
   Genes: g5055.t1
   Note: Included by getModelFromHomology

17. mannosyl-oligosaccharide 1,2-alpha-mannosidase (asnglcnacglcnacman(man(man)man)man) (MM1)
   Asn(-b1)GlcNAc(4-b1)GlcNAc(4-b1)Man[(6-a1)Man[(6-a1)Man(2-a1)Man](3-a1)Man(2-a1)Man](3-a1)Man(2-a1)Man(2-a1)Man + 4 H2O -> Asn(-b1)GlcNAc(4-b1)GlcNAc(4-b1)Man[(6-a1)Man[(6-a1)Man](3-a1)Man](3-a1)Man + 4 D-Mannose  (cytosol)
   Genes: g2600.t1 or g2600.t1 or g5299.t1
   Note: Included by getModelFromHomology

18. mannosyl-oligosaccharide 1,3-1,6-alpha-mannosidase (asnglcnacglcnacman(man)man) (MM2)
   Asn(-b1)GlcNAc(4-b1)GlcNAc(4-b1)Man[(6-a1)Man[(6-a1)Man](3-a1)Man](3-a1)Man + 2 H2O -> Asn(-b1)GlcNAc(4-b1)GlcNAc(4-b1)Man[(6-a1)Man](3-a1)Man + 2 D-Mannose  (cytosol)
   Genes: g2729.t1
   Note: Included by getModelFromHomology

19. glucan 1,3-alpha-glucosidase (asnglcnacglcnacman(man(manman)manman)manmanman) (glc-B) (MG3B)
   Asn(-b1)GlcNAc(4-b1)GlcNAc(4-b1)Man[(6-a1)Man[(6-a1)Man(2-a1)Man](3-a1)Man(2-a1)Man](3-a1)Man(2-a1)Man(2-a1)Man(3-a1)Glc + H2O -> Asn(-b1)GlcNAc(4-b1)GlcNAc(4-b1)Man[(6-a1)Man[(6-a1)Man(2-a1)Man](3-a1)Man(2-a1)Man](3-a1)Man(2-a1)Man(2-a1)Man + beta-D-glucose  (cytosol)
   Genes: g5055.t1
   Note: Included by getModelFromHomology

20. glucan 1,3-alpha-glucosidase (asnglcnacglcnacman(man(manman)manman)manmanmanglc) (glc-B) (MG2B)
   Asn(-b1)GlcNAc(4-b1)GlcNAc(4-b1)Man[(6-a1)Man[(6-a1)Man(2-a1)Man](3-a1)Man(2-a1)Man](3-a1)Man(2-a1)Man(2-a1)Man(3-a1)Glc(3-a1)Glc + H2O -> Asn(-b1)GlcNAc(4-b1)GlcNAc(4-b1)Man[(6-a1)Man[(6-a1)Man(2-a1)Man](3-a1)Man(2-a1)Man](3-a1)Man(2-a1)Man(2-a1)Man(3-a1)Glc + beta-D-glucose  (cytosol)
   Genes: g5055.t1
   Note: Included by getModelFromHomology

21. mannosyl-oligosaccharide glucosidase (asnglcnacglcnacman(man(manman)manman)manmanmanglcglc) (glc-B) (MG1B)
   Asn(-b1)GlcNAc(4-b1)GlcNAc(4-b1)Man[(6-a1)Man[(6-a1)Man(2-a1)Man](3-a1)Man(2-a1)Man](3-a1)Man(2-a1)Man(2-a1)Man(3-a1)Glc(3-a1)Glc(2-a1)Glc + H2O -> Asn(-b1)GlcNAc(4-b1)GlcNAc(4-b1)Man[(6-a1)Man[(6-a1)Man(2-a1)Man](3-a1)Man(2-a1)Man](3-a1)Man(2-a1)Man(2-a1)Man(3-a1)Glc(3-a1)Glc + beta-D-glucose  (cytosol)
   Genes: g10782.t1 or g16435.t1 or g17525.t1 or g17574.t1
   Note: Included by getModelFromHomology

22. dolichyl-diphosphate phosphohydrolase (DOLDPP), EC 3.6.1.43
   Dolichyl diphosphate + H2O -> Dolichol phosphate + H+ + Phosphate  (cytosol)
   Genes: g8898.t1
   Note: Included by getModelFromHomology

23. dolichyl-phosphate beta-D-mannosyltransferase (DOLPMT)
   Dolichol phosphate + GDP-D-mannose -> Dolichyl phosphate D-mannose + GDP  (cytosol)
   Genes: g1333.t1
   Note: Included by getModelFromHomology

24. UDP-GlcNAc:dolichyl-phosphate N-acetylglucosaminephosphotransferase (GLCNACPT)
   Dolichol phosphate + 2 H+ + UDP-N-acetyl-D-glucosamine -> PP-Dol(-a1)GlcNAc + UMP  (cytosol)
   Genes: g8434.t1
   Note: Included by getModelFromHomology

25. UDP-GlcNAc:dolichyl-pyrophosphoryl-GlcNAc GlcNAc transferase (GLCNACT)
   PP-Dol(-a1)GlcNAc + UDP-N-acetyl-D-glucosamine -> PP-Dol(-a1)GlcNAc(4-b1)GlcNAc + H+ + UDP  (cytosol)
   Genes: g6628.t1 or g11333.t1
   Note: Included by getModelFromHomology

26. dolichyl-phosphate beta-glucosyltransferase (UDPDOLPT), EC 2.4.1.117
   Dolichol phosphate + UDP-glucose -> Dolichyl beta-D-glucosyl phosphate + UDP  (cytosol)
   Genes: g4931.t1
   Note: Included by getModelFromHomology